Folate metabolism in Helicobacter pylori NQ315
Subsystem of AGORA2 Helicobacter pylori NQ315, a genome-scale metabolic model of Helicobacter pylori NQ315, version 2.01. It holds 25 reactions and 20 genes.
Reactions are grouped by the subsystem they have in other AGORA2 strains.

reaction | equation | compartment | EC | gene rule | PMID
4-amino-4-deoxychorismate synthase | chorismate + L-glutamine → 4-amino-4-deoxychorismate + L-glutamate | cytoplasm | 2.6.1.85 | 981212.3.1073_21.peg or 981212.3.1244_22.peg | -
4-aminobenzoate synthase | 4-amino-4-deoxychorismate → 4-Aminobenzoate + H+ + Pyruvate | cytoplasm | 4.1.3.38 | 981212.3.1244_22.peg | -
dihydropteroate synthase | 2-Amino-4-hydroxy-6-hydroxymethyl-7,8-dihydropteridine + 4-Aminobenzoate → Dihydropteroate + H2O | cytoplasm | 2.5.1.15 | WP_000636058.1 or HPNQ315_RS01920 or WP_000570886.1 | -
dihydrofolate synthase | ATP + Dihydropteroate + L-glutamate → ADP + 7,8-Dihydrofolate + H+ + phosphate | cytoplasm | 6.3.2.12 | 981212.3.1592_11_19.peg | -
dihydrofolate reductase | 7,8-Dihydrofolate + NADP+ ⇌ Folate + NADPH | cytoplasm | 1.5.1.3 | HPNQ315_RS01920 | -
Dihydrofolate Reductase | 7,8-Dihydrofolate + H+ + NADPH ⇌ NADP+ + 5,6,7,8-Tetrahydrofolate | cytoplasm | 1.5.1.3 | 981212.3.360_13.peg | -
5-Formyltetrahydrofolate:L-glutamate N-formiminotransferase | 5-formyltetrahydrofolate(2-) + L-glutamate ⇌ H+ + N-Formyl-L-glutamate + 5,6,7,8-Tetrahydrofolate | cytoplasm | - | HPNQ315_RS07820 or WP_001223477.1 | -
TetrahydrofolateL-glutamate gamma-ligase (ADP-forming) | ATP + L-glutamate + 5,6,7,8-Tetrahydrofolate → ADP + H+ + phosphate + Tetrahydrofolyl-[Glu](2) | cytoplasm | 6.3.2.17 | 981212.3.1592_11_19.peg | -
Glutamate formiminotransferase (EC 2.1.2.5) @ Glutamate formyltransferase | 5-Formiminotetrahydrofolate + L-glutamate ⇌ N-Formimidoyl-L-glutamate + H+ + 5,6,7,8-Tetrahydrofolate | cytoplasm | 2.1.2.5 | HPNQ315_RS07820 or WP_001223477.1 | -
dihydropteroate synthase | 2-Amino-4-hydroxy-6-hydroxymethyl-7,8-dihydropteridine diphosphate + 4-Aminobenzoate → Dihydropteroate + Diphosphate | cytoplasm | 2.5.1.15 | 981212.3.360_13.peg | -
Folylpolyglutamate Synthetase (10Fthf) | 10-Formyltetrahydrofolate + ATP + 4 L-glutamate → 10-formyltetrahydrofolate-[Glu](5) + ADP + 3 H2O + H+ + phosphate | cytoplasm | 6.3.2.17 | HPNQ315_RS08295 and HPNQ315_RS08295 | -
Meso-diaminopimelate D-dehydrogenase | meso-2,6-Diaminoheptanedioate + H2O + NADP+ ⇌ H+ + L-2-Amino-6-oxopimelate + NADPH + Ammonium | cytoplasm | 1.4.1.16 | 981212.3.1241.peg | -
Dihydroneopterin triphosphate pyrophosphatase | 7,8-dihydroneopterin 3-triphosphate(4-) + H2O → Dihydroneopterin monophosphate + H+ + Diphosphate | cytoplasm | 3.6.1.- | - | -
Dihydroneopterin monophosphate dephosphorylase | Dihydroneopterin monophosphate + H2O → Dihydroneopterin + phosphate | cytoplasm | 3.6.1.- | - | -
dihydroneopterin aldolase | Dihydroneopterin → 2-Amino-4-hydroxy-6-hydroxymethyl-7,8-dihydropteridine + glycolaldehyde | cytoplasm | 4.1.2.25 | 981212.3.1131_7.peg or 981212.3.121_7.peg | -
2-amino-4-hydroxy-6-hydroxymethyldihydropteridine diphosphokinase | 2-Amino-4-hydroxy-6-hydroxymethyl-7,8-dihydropteridine + ATP → 2-Amino-4-hydroxy-6-hydroxymethyl-7,8-dihydropteridine diphosphate + AMP + H+ | cytoplasm | 2.7.6.3 | 981212.3.805.peg | -
5-Formethyltetrahydrofolate Cyclo-Ligase | 5-formyltetrahydrofolate(2-) + ATP → ADP + 5,10-Methenyltetrahydrofolate + phosphate | cytoplasm | 6.3.3.2 | WP_000816603.1 or HPNQ315_RS00220 | -
Methenyltetrahydrofolate Cyclohydrolase | H2O + 5,10-Methenyltetrahydrofolate ⇌ 10-Formyltetrahydrofolate + H+ | cytoplasm | 3.5.4.9 | HPNQ315_RS06725 and HPNQ315_RS06725 | -
formyltetrahydrofolate deformylase | 10-Formyltetrahydrofolate + H2O → Formate + H+ + 5,6,7,8-Tetrahydrofolate | cytoplasm | 3.5.1.10 | HPNQ315_RS05770 or WP_000889152.1 | -
Methylenetetrahydrofolate Dehydrogenase (NADP) | 5,10-Methylenetetrahydrofolate + NADP+ ⇌ 5,10-Methenyltetrahydrofolate + NADPH | cytoplasm | 1.5.1.5 | HPNQ315_RS06725 and HPNQ315_RS06725 | -
GTP 7, 8-8, 9-Dihydrolase | GTP + H2O → Formamidopyrimidine nucleoside triphosphate | cytoplasm | 3.5.4.16 | HPNQ315_RS05305 | -
Formamidopyrimidine Nucleoside Triphosphate 7, 8-8, 9-Dihydrolase | Formamidopyrimidine nucleoside triphosphate + H2O → 2,5-Diaminopyrimidine nucleoside triphosphate + Formate + H+ | cytoplasm | 3.5.4.16 | HPNQ315_RS05305 | -
GTP 7, 8-8, 9-Dihydrolase | 2,5-Diaminopyrimidine nucleoside triphosphate → 2,5-Diamino-6-(5-triphosphoryl-3,4-trihydroxy-2-oxopentyl)- amino-4-oxopyrimidine | cytoplasm | 3.5.4.16 | HPNQ315_RS05305 | -
2-Amino-4-Hydroxy-6- (Erythro-1, 2, 3-Trihydroxypropyl) Dihydropteridine Triphosphate 7, 8-8, 9-Dihydrolase | 7,8-dihydroneopterin 3-triphosphate(4-) + H2O → 2,5-Diamino-6-(5-triphosphoryl-3,4-trihydroxy-2-oxopentyl)- amino-4-oxopyrimidine | cytoplasm | 3.5.4.16 | HPNQ315_RS05305 | -
5-Methyltetrahydrofolate:NAD+ Oxidoreductase / Ec:1.5.1.20 | 5-Methyltetrahydrofolate + NAD+ ⇌ 2 H+ + 5,10-Methylenetetrahydrofolate + NADH | cytoplasm | 1.5.1.20 | - | -